Glutathione metabolism in Naumovozyma castellii (strain ATCC 76901 / CBS 4309 / NBRC 1992 / NRRL Y-12630)
Subsystem of Path2Models BMID000000142509, a genome-scale metabolic model of Naumovozyma castellii (strain ATCC 76901 / CBS 4309 / NBRC 1992 / NRRL Y-12630). It holds 21 reactions and 19 genes.
The model assigns no subsystems; reactions are grouped by the KEGG pathway of their KEGG reaction, so a group may be only a fragment of its pathway. Arrows are two-way because the pipeline did not curate directions.

1. D-glucose-6-phosphate:NADP+ 1-oxidoreductase (MNXR2456_i), EC 1.1.1.49
   H(+) + 6-O-phosphono-D-glucono-1,5-lactone + NADPH ⇌ NADP(+) + beta-D-glucose 6-phosphate(2-)  (intracellular)
   Genes: NCAS_0A00860

2. 6-phospho-D-gluconate:NADP+ 2-oxidoreductase (decarboxylating) (MNXR2793_i), EC 1.1.1.-, 1.1.1.44
   CO(2) + D-ribulose 5-phosphate(2-) + NADPH ⇌ 6-phosphonatooxy-D-gluconate + NADP(+)  (intracellular)
   Genes: NCAS_0F02030

3. Isocitrate:NADP+ oxidoreductase (decarboxylating) (MNXR31729_i), EC 1.1.1.42
   CO(2) + 2-oxoglutarate + NADPH ⇌ NADP(+) + isocitrate(3-)  (intracellular)
   Genes: NCAS_0A02510 or NCAS_0A08720 or NCAS_0B06290 or NCAS_0H02250

4. glutathione:NADP+ oxidoreductase (MNXR2826_i), EC 1.6.4.2, 1.8.1.7
   H(+) + glutathione disulfide(2-) + NADPH ⇌ NADP(+) + 2 glutathione  (intracellular)
   Genes: NCAS_0C01960

5. glutathione:hydrogen-peroxide oxidoreductase (MNXR2828_i), EC 1.11.1.9
   hydrogen peroxide + 2 glutathione ⇌ glutathione disulfide(2-) + 2 H2O  (intracellular)
   Genes: NCAS_0F00650

6. gamma-L-glutamyl-L-cysteine:glycine ligase (ADP-forming) (MNXR2832_i), EC 6.3.2.3
   H(+) + glutathione + ADP + phosphate ⇌ glycine + ATP + L-gamma-glutamyl-L-cysteinate(1-)  (intracellular)
   Genes: NCAS_0I00440

7. L-glutamate:L-cysteine gamma-ligase (ADP-forming) (MNXR32879_i), EC 6.3.2.2
   H(+) + L-gamma-glutamyl-L-cysteinate(1-) + ADP + phosphate ⇌ ATP + L-cysteine zwitterion + L-glutamate  (intracellular)
   Genes: NCAS_0B07730

8. L-cysteinylglycine dipeptidase (MNXR718_i), EC 3.4.11.1, 3.4.11.2, 3.4.11.23, 3.4.13.-, 3.4.13.18, 3.4.13.3
   H2O + L-cysteinylglycine ⇌ glycine + L-cysteine zwitterion  (intracellular)
   Genes: NCAS_0F03920

9. R04951 (MNXR15854_i), EC 3.4.11.1, 3.4.11.2, 3.4.11.23, 3.4.13.-
   H2O + R-S-Cysteinylglycine ⇌ S-alkyl-L-cysteine + glycine  (intracellular)
   Genes: NCAS_0F03920

10. (5-Glutamyl)-peptide:amino-acid 5-glutamyltransferase (MNXR48635_i), EC 2.3.2.2
   H2O + R-S-Glutathione ⇌ H(+) + R-S-Cysteinylglycine + L-glutamate  (intracellular)
   Genes: NCAS_0D03100

11. glutathione gamma-glutamylaminopeptidase (MNXR31648_i), EC 2.3.2.2, 3.4.11.4, 3.4.19.13
   H2O + glutathione ⇌ L-cysteinylglycine + L-glutamate  (intracellular)
   Genes: NCAS_0D03100

12. glutathione:L-amino-acid 5-glutamyltransferase (MNXR54737_i), EC 2.3.2.2
   H(+) + an L-amino acid + glutathione ⇌ 5-L-glutamyl amino acid + L-cysteinylglycine  (intracellular)
   Genes: NCAS_0D03100

13. RX:glutathione R-transferase (MNXR51629_i), EC 2.5.1.18
   hexyl group + R-S-Glutathione ⇌ glutathione + RX  (intracellular)
   Genes: NCAS_0C03000 or NCAS_0G01350

14. trypanathione:NADP+ oxidoreductase (MNXR15452_i), EC 1.8.1.12
   H(+) + trypanothione disulfide(1+) + NADPH ⇌ trypanothione(1+) + NADP(+)  (intracellular)
   Genes: NCAS_0A06890 or NCAS_0D02000 or NCAS_0E03350

15. 2'-deoxyribonucleoside-diphosphate:trypanothione-disulfide 2'-oxidoreductase (MNXR18054_i), EC 1.17.4.1
   H2O + 2'-deoxyribonucleoside diphosphate + trypanothione disulfide(1+) ⇌ trypanothione(1+) + ribonucleoside diphosphate  (intracellular)
   Genes: NCAS_0A06890 or NCAS_0D02000 or NCAS_0E03350

16. trypanothione:hydroperoxide oxidoreductase (MNXR60754_i), EC 1.11.1.15
   H2O + trypanothione disulfide(1+) + a primary alcohol ⇌ trypanothione(1+) + alkyl hydroperoxide  (intracellular)
   Genes: NCAS_0A06890 or NCAS_0D02000 or NCAS_0E03350

17. 2'-deoxyribonucleoside-diphosphate:tryparedoxin-disulfide 2'-oxidoreductase (MNXR18053_i), EC 1.17.4.1
   H2O + 2'-deoxyribonucleoside diphosphate + Tryparedoxin disulfide ⇌ ribonucleoside diphosphate + Tryparedoxin  (intracellular)
   Genes: NCAS_0A06890 or NCAS_0D02000 or NCAS_0E03350

18. L-ornithine carboxy-lyase (putrescine-forming) (MNXR3986_i), EC 4.1.1.17
   H(+) + L-ornithinium(1+) ⇌ putrescine + CO(2)  (intracellular)
   Genes: NCAS_0A02640

19. S-adenosylmethioninamine:putrescine 3-aminopropyltransferase (MNXR4892_i), EC 2.5.1.16
   H(+) + spermidine(3+) + 5'-S-methyl-5'-thioadenosine ⇌ putrescine + S-adenosylmethioninaminium  (intracellular)
   Genes: NCAS_0I01080

20. S-adenosylmethioninamine:spermidine 3-aminopropyltransferase (MNXR4895_i), EC 2.5.1.16, 2.5.1.22
   H(+) + 5'-S-methyl-5'-thioadenosine + spermine(4+) ⇌ spermidine(3+) + S-adenosylmethioninaminium  (intracellular)
   Genes: NCAS_0I01080

21. S-adenosylmethioninamine:cadaverine 3-aminopropyltransferase (MNXR60752_i), EC 2.5.1.16
   H(+) + 5'-S-methyl-5'-thioadenosine + aminopropylcadaverine ⇌ S-adenosylmethioninaminium + cadaverine  (intracellular)
   Genes: NCAS_0I01080